One subsystem of Bacillus subtilis 46.1-3 (Dengtongchu/Genome-metabolic-model), a genome-scale metabolic model of Bacillus subtilis: 6 reactions and 7 genes.
The model file names no subsystems; reactions are grouped by the subsystem or pathway that their identifiers have in BiGG, VMH, KEGG or MetaCyc, so a group may be only a fragment of its pathway.

- 5-amino-1-(5-phospho-D-ribosyl)imidazole + H2O -> 4-Amino-5-hydroxymethyl-2-methylpyrimidine + Glycolaldehyde + 0.5 O2 + Phosphate in the cytosol. 4 amino 5 hydroxymethyl 2 methylpyrimidine synthetase, encoded by NODE_24_length_60675_cov_100_822487_60.
- Dethiobiotin + 2 Sulfur -> Biotin + Hydrogen sulfide in the cytosol. Biotin synthase (EC 2.8.1.6), encoded by NODE_48_length_23054_cov_104_035983_6.
- Fe2+ + Protoporphyrin -> 2 H+ + Protoheme in the cytosol. Heme B synthesis reaction (EC 4.99.1.1), encoded by NODE_20_length_66220_cov_101_777363_38.
- 2 S-Adenosyl-L-methionine + Uroporphyrinogen III -> 2 S-Adenosyl-L-homocysteine + 2 H+ + Dihydrosirohydrochlorin in the cytosol. Uroporphyrinogen methyltransferase (EC 2.1.1.107), encoded by NODE_2_length_177957_cov_100_067205_58 or NODE_6_length_140871_cov_106_585337_28.
- NAD+ + Dihydrosirohydrochlorin -> H+ + NADH + Sirohydrochlorin in the cytosol. Sirohydrochlorin dehydrogenase  NAD (EC 1.3.1.76), encoded by NODE_2_length_177957_cov_100_067205_60.
- Fe2+ + Sirohydrochlorin -> 2 H+ + Siroheme in the cytosol. Sirohydrochlorin ferrochetalase (EC 4.99.1.4), encoded by NODE_2_length_177957_cov_100_067205_59.

Genes: NODE_24_length_60675_cov_100_822487_60, NODE_48_length_23054_cov_104_035983_6, NODE_20_length_66220_cov_101_777363_38, NODE_2_length_177957_cov_100_067205_60, NODE_2_length_177957_cov_100_067205_59, NODE_2_length_177957_cov_100_067205_58, NODE_6_length_140871_cov_106_585337_28

Subsystem: Coenzymes and prosthetic groups